One subsystem of MegaModel for ASV00058 from 10 GCFs (ModelSEED/ProjectNotebooks), a genome-scale metabolic model of Limosilactobacillus reuteri MM2-3: 36 reactions and 37 genes.
The model file names no subsystems; reactions are grouped by the subsystem or pathway that their identifiers have in BiGG, VMH, KEGG or MetaCyc, so a group may be only a fragment of its pathway.

reaction | equation | compartment | EC | gene rule | PMID
S-Propane-1,2-diol facilitated transport | (S)-propane-1,2-diol [extracellular space] <=> (S)-propane-1,2-diol [cytosol] | several | - | - | -
lacaldehyde reductase (S-propane-1,2-diol forming) | (S)-lactaldehyde + H+ + NADH <=> (S)-propane-1,2-diol + NAD+ | cytosol | 1.1.1.77 | - | -
adenosine hydrolase | Adenosine + H2O => D-ribose + Adenine | cytosol | 3.2.2.8 | 585517.3.peg.116 or 585517.3.peg.505 or 585517.3.peg.790 | -
Ribokinase | ATP + D-ribose => ADP + H+ + alpha-D-Ribose 5-phosphate | cytosol | 2.7.1.15 | 585517.3.peg.1163 or 585517.3.peg.1545 or 585517.3.peg.1687 | -
Phosphopentomutase | alpha-D-Ribose 1-phosphate <=> alpha-D-Ribose 5-phosphate | cytosol | 5.4.2.-, 5.4.2.2, 5.4.2.7 | 585517.3.peg.1567 or 585517.3.peg.516 | -
alcohol dehydrogenase (glycerol) | D-Glyceraldehyde + H+ + NADH <=> Glycerol + NAD+ | cytosol | 1.1.1.1 | (585517.3.peg.1026 and 585517.3.peg.51) or 585517.3.peg.692 or 585517.3.peg.730 | -
Glycerol dehydrogenase | Glycerol + NAD+ => glycerone + H+ + NADH | cytosol | 1.1.1.6 | 585517.3.peg.294 | -
Glycerol Kinase | ATP + Glycerol => ADP + Glycerol 3-phosphate + H+ | cytosol | 2.7.1.30 | 585517.3.peg.1489 | -
glycerol-3-phosphate dehydrogenase (NADP) | Glycerol 3-phosphate + NADP+ => Dihydroxyacetone phosphate + H+ + NADPH | cytosol | 1.1.1.94 | 585517.3.peg.1202 | -
Alkaline Phosphatase | Dihydroxyacetone phosphate + H2O => glycerone + phosphate | cytosol | 3.1.3.1 | 585517.3.peg.228 | -
L-arabinose isomerase | L-arabinose <=> L-Ribulose | cytosol | 5.3.1.4 | 585517.3.peg.1087 | -
L-ribulokinase (L-ribulose) | ATP + L-Ribulose => ADP + H+ + L-Ribulose 5-phosphate | cytosol | 2.7.1.16 | 585517.3.peg.1089 | -
L-ribulose-phosphate 4-epimerase | L-Ribulose 5-phosphate <=> D-xylulose 5-phosphate(2-) | cytosol | 5.1.3.4 | 585517.3.peg.1088 | -
Deoxyribokinase | 2-deoxy-D-ribose + ATP => 2-deoxy-D-ribose 5-phosphate(2-) + ADP + H+ | cytosol | 2.7.1.15 | 585517.3.peg.1163 or 585517.3.peg.1545 or 585517.3.peg.1687 | -
Glucosamine-6-Phosphate Deaminase | D-Glucosamine 6-phosphate + H2O => D-Fructose 6-phosphate + Ammonium | cytosol | 3.5.99.6 | 585517.3.peg.1454 | -
Mannose-6-Phosphate Isomerase | D-Mannose 6-phosphate <=> D-Fructose 6-phosphate | cytosol | 5.3.1.8 | 585517.3.peg.36 and 585517.3.peg.38 | -
a-galactosidase (melibiose) | Melibiose + H2O => D-Galactose + D-glucose | cytosol | 3.2.1.22 | 585517.3.peg.824 | -
gluconokinase | ATP + D-gluconate => 6-Phospho-D-gluconate + ADP + H+ | cytosol | 2.7.1.12 | 585517.3.peg.1433 or 585517.3.peg.758 | -
3-hydroxyadipyl-CoA dehydrogenase (NADH) | (3S)-3-Hydroxyadipyl-CoA + NAD+ => 3-Oxoadipyl-CoA + H+ + NADH | cytosol | 1.1.1.35 | 585517.3.peg.506 | -
b-galactosidase | Lactose + H2O => D-Galactose + D-glucose | cytosol | 3.2.1.23 | (585517.3.peg.1059 and 585517.3.peg.1060) or 585517.3.peg.1508 | -
Maltodextrin glucosidase (maltoheptaose) | maltoheptaose + H2O => D-glucose + Maltohexaose | cytosol | 3.2.1.1 | 585517.3.peg.489 | -
Maltodextrin glucosidase (maltohexaose) | Maltohexaose + H2O => D-glucose + maltopentaose | cytosol | 3.2.1.1 | 585517.3.peg.489 | -
Maltodextrin glucosidase (maltopentaose) | maltopentaose + H2O => D-glucose + Maltotetraose | cytosol | 3.2.1.1 | 585517.3.peg.489 | -
Maltodextrin glucosidase (maltotetraose) | Maltotetraose + H2O => D-glucose + maltotriose | cytosol | 3.2.1.1 | 585517.3.peg.489 | -
Maltodextrin Glucosidase (Maltotriose) | maltotriose + H2O => D-glucose + Maltose | cytosol | 3.2.1.20 | 585517.3.peg.489 | -
maltose O-acetyltransferase | Acetyl-CoA + Maltose <=> Acetyl-maltose + CoA | cytosol | 2.3.1.79 | 585517.3.peg.1086 | -
Phosphomannomutase | D-Mannose 1-phosphate <=> D-Mannose 6-phosphate | cytosol | 5.4.2.8 | 585517.3.peg.1193 | -
Phosphate acetyltransferase | phosphate + Propanoyl-CoA => CoA + Propanoyl phosphate | cytosol | 2.3.1.8 | 585517.3.peg.1169 | -
Propionate kinase | Propanoyl phosphate + ADP <=> Propionate + ATP | cytosol | 2.7.2.1 | 585517.3.peg.190 or 585517.3.peg.937 | -
sucrose hydrolyzing enzyme | H2O + Sucrose => D-Fructose + D-glucose | cytosol | 3.2.1.26 | 585517.3.peg.489 | -
Hexokinase (D-Fructose:ATP) | ATP + D-Fructose => ADP + D-Fructose 6-phosphate + H+ | cytosol | 2.7.1.1, 2.7.1.4 | - | -
UDPglucose 4-Epimerase | UDPglucose <=> UDP-D-galactose(2-) | cytosol | 5.1.3.2 | 585517.3.peg.1008 | -
UDPglucose-Hexose-1-Phosphate Uridylyltransferase | D-galactopyranose 1-phosphate + UDPglucose <=> D-Glucose 1-phosphate + UDP-D-galactose(2-) | cytosol | 2.7.7.12 | - | -
Phosphoglucomutase | D-Glucose 1-phosphate <=> D-Glucose 6-phosphate | cytosol | 5.4.2.2, 5.4.2.5, 5.4.2.8 | - | -
Xylulokinase | D-xylulose + ATP => ADP + H+ + D-xylulose 5-phosphate(2-) | cytosol | 2.7.1.17 | 585517.3.peg.1144 | -
beta-fructofuranosidase | Sucrose 6-phosphate + H2O => D-Fructose + D-Glucose 6-phosphate | cytosol | 3.2.1.26 | - | -

Subsystem: Alternate Carbon Metabolism